Bacteroides finegoldii DSM 17565 (cgj-tang/MAMBO_MCMC_run): Pyruvate metabolism
Organism: Bacteroides finegoldii DSM 17565
10 reactions and 13 genes.
The model file names no subsystems; reactions are grouped by the subsystem or pathway that their identifiers have in BiGG, VMH, KEGG or MetaCyc, so a group may be only a fragment of its pathway.

- acetate + ATP ⇌ Acetyl phosphate + ADP in the cytosol. acetate kinase (EC 2.7.2.1), encoded by 0000000.0.peg.2682 [g33].
- Acetyl-CoA + phosphate ⇌ Acetyl phosphate + CoA in the cytosol. phosphotransacetylase (EC 2.3.1.8), encoded by 0000000.0.peg.2683 [g553].
- acetate + ATP + CoA → Acetyl-CoA + AMP + Diphosphate in the cytosol. acetyl-CoA synthetase (EC 6.2.1.1), encoded by 483215.6.peg.3859 [g6].
- Acetyl-CoA + Carboxybiotin-carboxyl-carrier protein → Holocarboxylase (biotin covalent bound to Lys residue of apoC) + Malonyl-CoA in the cytosol. Acetyl-CoA:carbon-dioxide ligase (ADP-forming) (EC 6.4.1.2), encoded by 0000000.0.peg.1396 [g23].
- Acetyl-CoA + CO2 + Reduced ferredoxin ⇌ CoA + Oxidized ferredoxin + H+ + pyruvate in the cytosol. Pyruvate-flavodoxin oxidoreductase (EC 1.2.7.-) (EC 1.2.7.1), encoded by 0000000.0.peg.3992 [g527].
- (R)-lactate + NAD+ ⇌ H+ + NADH + pyruvate in the cytosol. D-lactate dehydrogenase (EC 1.1.1.28), encoded by 0000000.0.peg.4057 [g230].
- CoA + pyruvate → Acetyl-CoA + Formate in the cytosol. pyruvate formate lyase (EC 2.3.1.54), encoded by 0000000.0.peg.2369 [g499] and 0000000.0.peg.2370 [g467].
- ethanol + NAD+ ⇌ acetaldehyde + H+ + NADH in the cytosol. alcohol dehydrogenase (ethanol) (EC 1.1.1.1), encoded by 0000000.0.peg.2852 [g79].
- 2 Ferricytochrome c + (R)-lactate → 2 Ferrocytochrome C + 2 H+ + pyruvate in the cytosol. D-Lactate dehydrogenase irreversible (EC 1.1.2.4, 1.1.2.5), encoded by 0000000.0.peg.4057 [g230].
- H+ + Oxaloacetate → CO2 + pyruvate in the cytosol. oxaloacetate decarboxylase (EC 1.1.1.38, 1.1.1.40, 4.1.1.3), encoded by 0000000.0.peg.3374 [g424] or (0000000.0.peg.4009 [g463] and 0000000.0.peg.4010 [g464] and 0000000.0.peg.4011 [g465]).